A KEGG organism pathway
Organism: Aliarcobacter butzleri ED-1 (Prokaryotes > Bacteria > Campylobacterota > Aliarcobacter)
The steps and any description are KEGG's general ones. This genome's genes are matched to them by orthology.

## Reaction sequence 1
1. D-Glucose 1-phosphate => dTDP-glucose. dTTP + D-Glucose 1-phosphate <=> Diphosphate + dTDP-glucose (R02328, EC 2.7.7.24). Catalysed by glucose-1-phosphate thymidylyltransferase: ABED_1651.
2. dTDP-glucose => dTDP-4-oxo-6-deoxy-D-glucose. dTDP-glucose <=> dTDP-4-oxo-6-deoxy-D-glucose + H2O (R06513, EC 4.2.1.46). Catalysed by dTDP-glucose 4,6-dehydratase: ABED_1648.
3. dTDP-4-oxo-6-deoxy-D-glucose <=> dTDP-4-dehydro-beta-L-rhamnose (R06514, EC 5.1.3.13). Catalysed by dTDP-4-dehydrorhamnose 3,5-epimerase: ABED_0645, ABED_1650.
4. dTDP-4-dehydro-beta-L-rhamnose => dTDP-L-rhamnose. dTDP-L-rhamnose + NADP+ <=> dTDP-4-dehydro-beta-L-rhamnose + NADPH + H+ (R02777, EC 1.1.1.133). Catalysed by dTDP-4-dehydrorhamnose reductase: ABED_0641, ABED_1649.

## Further reactions
  dTDP-6-deoxy-beta-L-talose <=> dTDP-L-rhamnose (R10279, EC 5.1.3.25). Catalysed by dTDP-L-rhamnose 4-epimerase: ABED_0634.

## Compounds on the reference map, across all species
D-Glucose 1-phosphate; dTDP-4-dehydro-beta-L-rhamnose; dTDP-glucose; dTDP-6-deoxy-beta-L-talose; dTDP-L-rhamnose; dTDP-4-amino-4,6-dideoxy-D-glucose; dTDP-D-glucuronate; dTDP-3,4-dioxo-2,6-dideoxy-D-glucose; dTDP-D-fucose; dTDP-4-dimethylamino-4,6-dideoxy-5-C-methyl-D-allose; dTDP-4-oxo-5-C-methyl-L-rhamnose; dTDP-4-amino-4,6-dideoxy-5-C-methyl-D-allose; dTDP-4-oxo-6-deoxy-D-glucose; dTDP-3-oxo-6-deoxy-D-glucose; dTDP-3-oxo-4,6-dideoxy-D-glucose; dTDP-3-amino-3,4,6-trideoxy-D-glucose; dTDP-D-desosamine; dTDP-6-deoxy-D-allose; dTDP-3-methyl-4-oxo-2,6-dideoxy-L-allose; dTDP-L-mycarose; Maltol; dTDP-L-megosamine; dTDP-L-olivose; dTDP-L-oleandrose; dTDP-4-oxo-2,6-dideoxy-D-glucose; dTDP-3-amino-3,6-dideoxy-D-glucose; dTDP-4-oxo-6-deoxy-D-allose; dTDP-4-oxo-2,6-dideoxy-L-mannose; dTDP-4-oxo-2,6-dideoxy-D-allose; dTDP-D-mycaminose; dTDP-3-amino-2,3,6-trideoxy-4-keto-D-glucose; dTDP-5-dimethyl-L-lyxose; dTDP-3-oxo-2,6-dideoxy-D-glucose; dTDP-2,6-dideoxy-D-kanosamine; dTDP-D-angolosamine; dTDP-4-oxo-2,3,6-trideoxy-D-glucose; dTDP-4-amino-2,3,4,6-tetradeoxy-D-glucose; dTDP-D-forosamine; dTDP-3-methyl-4-oxo-2,6-dideoxy-D-glucose; dTDP-3-amino-3,6-dideoxy-alpha-D-galactopyranose; dTDP-3-dimethylamino-3,6-dideoxy-alpha-D-galactopyranose; dTDP-3-dehydro-6-deoxy-alpha-D-galactopyranose; dTDP-3-acetamido-3,6-dideoxy-alpha-D-galactopyranose; dTDP-alpha-D-fucofuranose; dTDP-3-O-methyl-4-oxo-2,6-dideoxy-L-mannose; dTDP-3-N,N-dimethylamino-2,3,6-trideoxy-4-keto-D-glucose; dTDP-3-N,N-dimethylamino-4-oxo-2,3,6-trideoxy-L-allose; dTDP-4-hydroxyamino-4,6-dideoxy-alpha-D-glucose; dTDP-4-deoxy-4-thio-alpha-D-digitoxose; dTDP-3-O-methyl-beta-L-rhamnose; dTDP-4-oxo-alpha-D-xylose; dTDP-4-oxo-2-deoxy-alpha-D-pentos-2-ene; dTDP-4-oxo-2-deoxy-beta-L-xylose; dTDP-4-amino-2,4-dideoxy-beta-L-xylose; dTDP-4-methylamino-2,4-dideoxy-beta-L-xylose; dTDP-4-ethylamino-3-O-methyl-2,4-dideoxy-L-threo-pentopyranose; dTDP-3-methyl-4-oxo-alpha-D-ribopyranose; dTDP-madurosamine

The pathway described above: Polyketide sugar unit biosynthesis - Aliarcobacter butzleri ED-1
KEGG pathway abt00523
Class: Metabolism > Metabolism of terpenoids and polyketides

## Modules complete in this genome
  dTDP-L-Rha biosynthesis, Glc-1P => dTDP-L-Rha (M00793)
